Chlorocyclohexane and chlorobenzene degradation in Thiomonas intermedia (strain K12)
Subsystem of Path2Models BMID000000141524, a genome-scale metabolic model of Thiomonas intermedia (strain K12). It holds 6 reactions and 4 genes.
The model assigns no subsystems; reactions are grouped by the KEGG pathway of their KEGG reaction, so a group may be only a fragment of its pathway. Arrows are two-way because the pipeline did not curate directions.

1. 4-carboxymethylenebut-2-en-4-olide lactonohydrolase, EC 3.1.1.45
   H2O + trans-dienelactone ⇌ H(+) + maleylacetate  (intracellular)
   Genes: Tint_1623 or Tint_2941 or MetaCyc_GH6C_1642_MONOMER or MetaCyc_GH6C_2988_MONOMER
   KEGG R06838

2. 4-Carboxymethylenebut-2-en-4-olide lactonohydrolase, EC 3.1.1.45
   H2O + 4-carboxylatomethylenebut-2-en-4-olide ⇌ H(+) + maleylacetate  (intracellular)
   Genes: Tint_1623 or Tint_2941 or MetaCyc_GH6C_1642_MONOMER or MetaCyc_GH6C_2988_MONOMER
   KEGG R03893

3. 4-carboxymethylenebut-2-en-4-olide lactonohydrolase, EC 3.1.1.45
   H2O + 2,5-dichloro-trans-dienelactone ⇌ H(+) + 2,5-dichloro-4-oxohex-2-enedioate(2-)  (intracellular)
   Genes: Tint_1623 or Tint_2941
   KEGG R06835

4. R05511, EC 3.1.1.45
   H2O + cis-2-chloro-4-carboxylatomethylenebut-2-en-1,4-olide ⇌ H(+) + 2-chloromaleylacetate  (intracellular)
   Genes: Tint_1623 or Tint_2941
   KEGG R05511

5. Protoanemonin lactonohydrolase, EC 3.1.1.45
   H2O + protoanemonin ⇌ H(+) + cis-Acetylacrylate  (intracellular)
   Genes: Tint_1623 or Tint_2941
   KEGG R05510

6. 2,3,5-trichlorodienelactone lactonohydrolase, EC 3.1.1.45
   H2O + 2,3,5-Trichlorodienelactone ⇌ H(+) + 2,3,5-trichloromaleylacetic acid  (intracellular)
   Genes: Tint_1623 or Tint_2941
   KEGG R09136

Genes: Tint_1623, Tint_2941, MetaCyc_GH6C_1642_MONOMER, MetaCyc_GH6C_2988_MONOMER